Cardiolipin Biosynthesis CL(15:0/i-15:0/i-16:0/i-20:0) (SMP0205144, PW206837)

Organism: Homo sapiens
Category: Metabolic

Proteins
Glycerol-3-phosphate dehydrogenase [NAD(+)], cytoplasmic (GPD1, P21695)

Metabolites
Dihydroxyacetone phosphate

Description
Cardiolipin (CL) is an important component of the inner mitochondrial membrane where it constitutes about 20% of the total lipid composition. It is essential for the optimal function of numerous enzymes that are involved in mitochondrial energy metabolism (Wikipedia). Cardiolipin biosynthesis occurs mainly in the mitochondria, but there also exists an alternative synthesis route for CDP-diacylglycerol that takes place in the endoplasmic reticulum. This second route may supplement this pathway. All membrane-localized enzymes are coloured dark green in the image. First, dihydroxyacetone phosphate (or glycerone phosphate) from glycolysis is used by the cytosolic enzyme glycerol-3-phosphate dehydrogenase [NAD(+)] to synthesize sn-glycerol 3-phosphate. Second, the mitochondrial outer membrane enzyme glycerol-3-phosphate acyltransferase esterifies an acyl-group to the sn-1 position of sn-glycerol 3-phosphate to form 1-acyl-sn-glycerol 3-phosphate (lysophosphatidic acid or LPA). Third, the enzyme 1-acyl-sn-glycerol-3-phosphate acyltransferase converts LPA into phosphatidic acid (PA or 1,2-diacyl-sn-glycerol 3-phosphate) by esterifying an acyl-group to the sn-2 position of the glycerol backbone. PA is then transferred to the inner mitochondrial membrane to continue cardiolipin synthesis. Fourth, magnesium-dependent phosphatidate cytidylyltransferase catalyzes the conversion of PA into CDP-diacylglycerol. Fifth, CDP-diacylglycerol--glycerol-3-phosphate 3-phosphatidyltransferase synthesizes phosphatidylglycerophosphate (PGP). Sixth, phosphatidylglycerophosphatase and protein-tyrosine phosphatase dephosphorylates PGP to form phosphatidylglycerol (PG). Last, cardiolipin synthase catalyzes the synthesis of cardiolipin by transferring a phosphatidyl group from a second CDP-diacylglycerol to PG. It requires a divalent metal cation cofactor.

References
PMID 16678169, PMID 21173190, PMID 22409430, PMID 16460752, PMID 24549054, PMID 7772607, PMID 14702039